SRR9220031.asm1 (Gibbons-Lab/2021_microbiome_course_data): Pentose and glucuronate interconversions
Organism: an organism or community that the file does not name
3 reactions and 2 genes.
The model file names no subsystems; reactions are grouped by the subsystem or pathway that their identifiers have in BiGG, VMH, KEGG or MetaCyc, so a group may be only a fragment of its pathway.

- Alpha-L-Arabinan (3 subunits) + 2 H2O -> 3 L-Arabinose in the extracellular space. Alpha-N-arabinofuranosidase, encoded by k141_34_71. MetaNetX MNXR95166.
- L-Arabinose + H+ + NADPH -> L Arabinitol + NADP+ in the cytosol. Arabinose reductase (EC 1.1.1.2, 1.1.1.21), encoded by k141_41_50. MetaNetX MNXR95911.
- ATP + D-Ribulose -> ADP + H+ + D-Ribulose 5-phosphate in the cytosol. D-ribulokinase (D-ribulose) (EC 2.7.1.16, 2.7.1.47), no gene assigned. Rhea 17601, 17602; KEGG R01526; MetaNetX MNXR103432.

Genes: k141_34_71, k141_41_50